# Cardiolipin Biosynthesis CL(16:0/18:1(11Z)/18:3(6Z,9Z,12Z)/18:3(6Z,9Z,12Z)) (SMP0083717, PW084735)

Organism: Caenorhabditis elegans
Category: Metabolite Pathway / Metabolic

## Description
Cardiolipin (CL) is an important component of the inner mitochondrial membrane where it constitutes about 20% of the total lipid composition. It is essential for the optimal function of numerous enzymes that are involved in mitochondrial energy metabolism (Wikipedia). Cardiolipin biosynthesis occurs mainly in the mitochondria, but there also exists an alternative synthesis route for CDP-diacylglycerol that takes place in the endoplasmic reticulum. This second route may supplement this pathway. All membrane-localized enzymes are coloured dark green in the image. First, dihydroxyacetone phosphate (or glycerone phosphate) from glycolysis is used by the cytosolic enzyme glycerol-3-phosphate dehydrogenase [NAD(+)] to synthesize sn-glycerol 3-phosphate. Second, the mitochondrial outer membrane enzyme glycerol-3-phosphate acyltransferase esterifies an acyl-group to the sn-1 position of sn-glycerol 3-phosphate to form 1-acyl-sn-glycerol 3-phosphate (lysophosphatidic acid or LPA). Third, the enzyme 1-acyl-sn-glycerol-3-phosphate acyltransferase converts LPA into phosphatidic acid (PA or 1,2-diacyl-sn-glycerol 3-phosphate) by esterifying an acyl-group to the sn-2 position of the glycerol backbone. PA is then transferred to the inner mitochondrial membrane to continue cardiolipin synthesis. Fourth, magnesium-dependent phosphatidate cytidylyltransferase catalyzes the conversion of PA into CDP-diacylglycerol. Fifth, CDP-diacylglycerol--glycerol-3-phosphate 3-phosphatidyltransferase synthesizes phosphatidylglycerophosphate (PGP). Sixth, phosphatidylglycerophosphatase and protein-tyrosine phosphatase dephosphorylates PGP to form phosphatidylglycerol (PG). Last, cardiolipin synthase catalyzes the synthesis of cardiolipin by transferring a phosphatidyl group from a second CDP-diacylglycerol to PG.

## Steps
1. NADH + Dihydroxyacetone phosphate + Hydrogen Ion => NAD + Glycerol 3-phosphate; enzyme: Glycerol-3-phosphate dehydrogenase [NAD(+)], cytoplasmic (gpdh-2)
2. Palmityl-CoA + Glycerol 3-phosphate => Coenzyme A + LPA(16:0/0:0); enzyme: Probable glycerol-3-phosphate acyltransferase, mitochondrial (acl-6)
3. LPA(16:0/0:0) + cis-Vaccenoyl-CoA => Coenzyme A + PA(16:0/18:1(11Z)); enzyme: Putative 1-acyl-sn-glycerol-3-phosphate acyltransferase acl-1 (acl-1)
4. Transport: PA(16:0/18:1(11Z)) [Mitochondrial Outer Membrane] => PA(16:0/18:1(11Z)) [Mitochondrial Inner Membrane]
5. Cytidine triphosphate + PA(16:0/18:1(11Z)) => CDP-DG(16:0/18:1(11Z)) + Pyrophosphate; enzyme: Phosphatidate cytidylyltransferase (cdgs-1); EC 2.7.7.41
6. CDP-DG(16:0/18:1(11Z)) + Glycerol 3-phosphate => Cytidine monophosphate + PGP(16:0/18:1(11Z)); enzyme: CDP-diacylglycerol--glycerol-3-phosphate 3-phosphatidyltransferase (pgs-1); EC 2.7.8.5
7. Water + PGP(16:0/18:1(11Z)) => PG(16:0/18:1(11Z)) + Phosphate; enzyme: Uncharacterized protein (F13D11.3)
8. CDP-DG(18:3(6Z,9Z,12Z)/18:3(6Z,9Z,12Z)) + PG(16:0/18:1(11Z)) => Cytidine monophosphate + CL(16:0/18:1(11Z)/18:3(6Z,9Z,12Z)/18:3(6Z,9Z,12Z)); enzyme: Probable cardiolipin synthase (CMP-forming) (crls-1)

## Linked pathways
Glycolysis via Dihydroxyacetone phosphate

## Proteins
Probable glycerol-3-phosphate dehydrogenase 2 (gpdh-2, P34517); Probable cardiolipin synthase (CMP-forming) (crls-1, O01916); Uncharacterized protein (F13D11.3, Q19388); CDP-diacylglycerol--glycerol-3-phosphate 3-phosphatidyltransferase (pgs-1, Q9BL79); Phosphatidate cytidylyltransferase (cdgs-1, P53439); Putative 1-acyl-sn-glycerol-3-phosphate acyltransferase acl-1 (acl-1, Q93841); Probable glycerol-3-phosphate acyltransferase, mitochondrial (acl-6, Q22949)

## Metabolites
CDP-DG(16:0/18:1(11Z)); CDP-DG(18:3(6Z,9Z,12Z)/18:3(6Z,9Z,12Z)); CL(16:0/18:1(11Z)/18:3(6Z,9Z,12Z)/18:3(6Z,9Z,12Z)); Coenzyme A; Cytidine monophosphate; Cytidine triphosphate; Dihydroxyacetone phosphate; Glycerol 3-phosphate; Hydrogen Ion; LPA(16:0/0:0); NAD; NADH; PA(16:0/18:1(11Z)); PG(16:0/18:1(11Z)); PGP(16:0/18:1(11Z)); Palmityl-CoA; Phosphate; Pyrophosphate; Water; cis-Vaccenoyl-CoA

## References
PMID 22409430, PMID 28978773, PMID 26121959, PMID 7906398, PMID 9851916, PMID 24449268